Pathway: Metabolic pathways - Desulfomicrobium sp. ZS1 (part 4 of 6)
KEGG pathway desu01100
Organism: Desulfomicrobium sp. ZS1 (Prokaryotes > Bacteria > Thermodesulfobacteriota > Desulfomicrobium)
Derived from the reference map by orthology, which does not show that the pathway is active here.

Thiamine biosynthesis, prokaryotes, AIR (+ DXP/tyrosine) => TMP/TPP (module M00127, partly present):
6. New starting compound: Aminoimidazole ribotide <=> 4-Amino-2-methyl-5-(phosphooxymethyl)pyrimidine. Aminoimidazole ribotide + S-Adenosyl-L-methionine <=> 4-Amino-2-methyl-5-(phosphooxymethyl)pyrimidine + 5'-Deoxyadenosine + L-Methionine + Formate + CO (R03472, EC 4.1.99.17). Catalysed by phosphomethylpyrimidine synthase: thiC (NLA06_05855).
7. 4-Amino-2-methyl-5-(phosphooxymethyl)pyrimidine <=> 4-Amino-5-hydroxymethyl-2-methylpyrimidine diphosphate. Reaction R04509 (thiD), as in step 3 of module M00899.
8. 4-Amino-5-hydroxymethyl-2-methylpyrimidine diphosphate + 2-(2-Carboxy-4-methylthiazol-5-yl)ethyl phosphate <=> Thiamin monophosphate. 4-Amino-5-hydroxymethyl-2-methylpyrimidine diphosphate + 2-(2-Carboxy-4-methylthiazol-5-yl)ethyl phosphate <=> Thiamin monophosphate + Diphosphate + CO2 (R10712, EC 2.5.1.3). Catalysed by thiamine-phosphate pyrophosphorylase: thiE.
9. Thiamin monophosphate <=> Thiamin diphosphate. Reaction R00617. No gene is listed for this step.

De novo pyrimidine biosynthesis, glutamine (+ PRPP) => UMP (module M00051, partly present):
1. L-Glutamine <=> Carbamoyl phosphate. 2 ATP + L-Glutamine + HCO3- + H2O <=> 2 ADP + Orthophosphate + L-Glutamate + Carbamoyl phosphate (R00575, EC 6.3.5.5). Catalysed by carbamoyl-phosphate synthase large subunit: carB (NLA06_16045); carbamoyl-phosphate synthase small subunit: carA (NLA06_12290).
2. Carbamoyl phosphate <=> N-Carbamoyl-L-aspartate. Carbamoyl phosphate + L-Aspartate <=> Orthophosphate + N-Carbamoyl-L-aspartate (R01397, EC 2.1.3.2). Catalysed by aspartate carbamoyltransferase catalytic subunit: NLA06_15405.
3. N-Carbamoyl-L-aspartate <=> (S)-Dihydroorotate. (S)-Dihydroorotate + H2O <=> N-Carbamoyl-L-aspartate (R01993, EC 3.5.2.3). Catalysed by dihydroorotase: pyrC (NLA06_08900), NLA06_15400.
4. (S)-Dihydroorotate <=> Orotate. (S)-Dihydroorotate + NAD+ <=> Orotate + H+ + NADH (R01869, EC 1.3.1.14). Catalysed by dihydroorotate dehydrogenase electron transfer subunit: NLA06_14200; dihydroorotate dehydrogenase (NAD+) catalytic subunit: NLA06_14195.
5. Orotate + 5-Phospho-alpha-D-ribose 1-diphosphate <=> Orotidine 5'-phosphate. Orotidine 5'-phosphate + Diphosphate <=> Orotate + 5-Phospho-alpha-D-ribose 1-diphosphate (R01870, EC 2.4.2.10). Catalysed by orotate phosphoribosyltransferase: pyrE (NLA06_15450).
6. Orotidine 5'-phosphate <=> UMP. Orotidine 5'-phosphate <=> UMP + CO2 (R00965, EC 4.1.1.23). Catalysed by orotidine-5'-phosphate decarboxylase: pyrF (NLA06_14480).

Pyrimidine deoxyribonucleotide biosynthesis, UDP => dTTP (module M00938, partly present):
1. UDP <=> dUDP. Reaction R02018 (NLA06_15515), as in step 7 of module M00053.
2. dUDP <=> dUTP. Reaction R02331 (ndk), as in step 8 of module M00053.
3. dUTP <=> dUMP. dUTP + H2O <=> dUMP + Diphosphate (R02100, EC 3.6.1.23). Catalysed by dUTP diphosphatase: dut (NLA06_14325).
4. dUMP <=> dTMP. 5,10-Methylenetetrahydrofolate + dUMP + NADPH + H+ <=> Tetrahydrofolate + dTMP + NADP+ (R06613, EC 2.1.1.148). Catalysed by thymidylate synthase (FAD): thyX (NLA06_17425).
5. dTMP <=> dTDP. ATP + dTMP <=> ADP + dTDP (R02094, EC 2.7.4.9). Catalysed by dTMP kinase: tmk (NLA06_00430).
6. dTDP <=> dTTP. ATP + dTDP <=> ADP + dTTP (R02093, EC 2.7.4.6). Catalysed by nucleoside-diphosphate kinase: ndk.

Adenine ribonucleotide degradation, AMP => Urate (module M00958, partly present):
1. AMP <=> IMP. Reaction R00181. No gene is listed for this step.
2. IMP <=> Inosine. IMP + H2O <=> Inosine + Orthophosphate (R01126, EC 3.1.3.5). Catalysed by 5'-nucleotidase: NLA06_07880; 5'/3'-nucleotidase: surE (NLA06_00460).
3. From the substrate of step 1: AMP <=> Adenosine. AMP + H2O <=> Adenosine + Orthophosphate (R00183, EC 3.1.3.5). Catalysed by 5'-nucleotidase: NLA06_07880; 5'/3'-nucleotidase: surE.
4. Adenosine <=> Inosine. Adenosine + H2O <=> Inosine + Ammonia (R01560, EC 3.5.4.4). Catalysed by purine-nucleoside/S-methyl-5'-thioadenosine phosphorylase / adenosine deaminase: NLA06_03645.
5. Inosine <=> Hypoxanthine. Inosine + Orthophosphate <=> Hypoxanthine + alpha-D-Ribose 1-phosphate (R01863, EC 2.4.2.1). Catalysed by purine-nucleoside phosphorylase: NLA06_11250; purine-nucleoside/S-methyl-5'-thioadenosine phosphorylase / adenosine deaminase: NLA06_03645; purine/pyrimidine-nucleoside phosphorylase: NLA06_03950.
6. Hypoxanthine <=> Xanthine. Hypoxanthine + NAD+ + H2O <=> Xanthine + NADH + H+ (R01768, EC 1.17.1.4). Catalysed by xanthine dehydrogenase molybdenum-binding subunit: NLA06_01100.
7. Xanthine <=> Urate. Xanthine + NAD+ + H2O <=> Urate + NADH + H+ (R02103, EC 1.17.1.4). Catalysed by xanthine dehydrogenase molybdenum-binding subunit: NLA06_01100.

Reductive acetyl-CoA pathway (Wood-Ljungdahl pathway) (module M00377, partly present):
1. CO2 <=> CO. Reaction R07157. No gene is listed for this step.
2. From the substrate of step 1: CO2 <=> Formate. Formate + NADP+ <=> CO2 + NADPH + H+ (R00134, EC 1.17.1.10). Catalysed by formate dehydrogenase (NADP+) alpha subunit: fdhF (NLA06_12110).
3. Formate + Tetrahydrofolate <=> 10-Formyltetrahydrofolate. Reaction R00943 (NLA06_15915), as in step 4 of module M00140.
4. 10-Formyltetrahydrofolate <=> 5,10-Methenyltetrahydrofolate. Reaction R01655 (folD), as in step 3 of module M00140.
5. 5,10-Methenyltetrahydrofolate <=> 5,10-Methylenetetrahydrofolate. Reaction R01220 (folD), as in step 2 of module M00140.
6. 5,10-Methylenetetrahydrofolate <=> 5-Methyltetrahydrofolate. 5-Methyltetrahydrofolate + NAD+ <=> 5,10-Methylenetetrahydrofolate + NADH + H+ (R07168, EC 1.5.1.54). Catalysed by methylenetetrahydrofolate reductase (NADH): metF (NLA06_08815); methionine synthase / methylenetetrahydrofolate reductase (NADH): NLA06_03310.
7. CO + 5-Methyltetrahydrofolate => Tetrahydrofolate + Acetyl-CoA. Reaction R02289 then R08433 or R10243. No gene is listed for this step.

Shikimate pathway, phosphoenolpyruvate + erythrose-4P => chorismate (module M00022, partly present):
1. Phosphoenolpyruvate + D-Erythrose 4-phosphate <=> 2-Dehydro-3-deoxy-D-arabino-heptonate 7-phosphate. Reaction R01826. No gene is listed for this step.
2. 2-Dehydro-3-deoxy-D-arabino-heptonate 7-phosphate <=> 3-Dehydroquinate. Reaction R03083. No gene is listed for this step.
3. 3-Dehydroquinate <=> 3-Dehydroshikimate. 3-Dehydroquinate <=> 3-Dehydroshikimate + H2O (R03084, EC 4.2.1.10). Catalysed by 3-dehydroquinate dehydratase II: NLA06_12420.
4. 3-Dehydroshikimate <=> Shikimate. Reaction R02413. No gene is listed for this step.
5. Shikimate <=> Shikimate 3-phosphate. ATP + Shikimate <=> ADP + Shikimate 3-phosphate (R02412, EC 2.7.1.71). Catalysed by shikimate kinase: aroL (NLA06_06850), thrB (NLA06_10305).
6. Shikimate 3-phosphate <=> 5-O-(1-Carboxyvinyl)-3-phosphoshikimate. Phosphoenolpyruvate + Shikimate 3-phosphate <=> Orthophosphate + 5-O-(1-Carboxyvinyl)-3-phosphoshikimate (R03460, EC 2.5.1.19). Catalysed by 3-phosphoshikimate 1-carboxyvinyltransferase: aroA (NLA06_14015).
7. 5-O-(1-Carboxyvinyl)-3-phosphoshikimate <=> Chorismate. 5-O-(1-Carboxyvinyl)-3-phosphoshikimate <=> Chorismate + Orthophosphate (R01714, EC 4.2.3.5). Catalysed by chorismate synthase: aroC (NLA06_14345).

Fatty acid biosynthesis, initiation (module M00082, partly present):
1. Acetyl-CoA <=> Malonyl-CoA. ATP + Acetyl-CoA + HCO3- <=> ADP + Orthophosphate + Malonyl-CoA (R00742, EC 6.4.1.2). Catalysed by acetyl-CoA carboxylase carboxyl transferase subunit alpha: NLA06_11240.
2. Malonyl-CoA <=> Malonyl-[acyl-carrier protein]. Malonyl-CoA + Acyl-carrier protein <=> CoA + Malonyl-[acyl-carrier protein] (R01626, EC 2.3.1.39). Catalysed by [acyl-carrier-protein] S-malonyltransferase: NLA06_05825.
3. From the substrate of step 1: Acetyl-CoA <=> Acetyl-[acyl-carrier protein]. Reaction R01624. No gene is listed for this step.
4. Acetyl-[acyl-carrier protein] + Malonyl-[acyl-carrier protein] <=> Acetoacetyl-[acp]. Reaction R04355 (fabF, NLA06_07670), as in step 1 of module M00083.
- Alternative to steps 3-4: Acetyl-CoA + Malonyl-[acyl-carrier protein] <=> Acetoacetyl-[acp]. Acetyl-CoA + Malonyl-[acyl-carrier protein] <=> Acetoacetyl-[acp] + CoA + CO2 (R10707, EC 2.3.1.180). Catalysed by 3-oxoacyl-[acyl-carrier-protein] synthase III: NLA06_00345.

Tyrosine biosynthesis, chorismate => HPP => tyrosine (module M00025, partly present):
1. Chorismate <=> Prephenate (R01715, EC 5.4.99.5). Catalysed by chorismate mutase / prephenate dehydratase: pheA (NLA06_14010).
2. Prephenate <=> 3-(4-Hydroxyphenyl)pyruvate. Prephenate + NAD+ <=> 3-(4-Hydroxyphenyl)pyruvate + CO2 + NADH + H+ (R01728, EC 1.3.1.12). Catalysed by prephenate dehydrogenase: NLA06_14020.
3. 3-(4-Hydroxyphenyl)pyruvate <=> L-Tyrosine. L-Tyrosine + 2-Oxoglutarate <=> 3-(4-Hydroxyphenyl)pyruvate + L-Glutamate (R00734, EC 2.6.1.1, 2.6.1.9). Catalysed by aspartate aminotransferase: NLA06_14900; histidinol-phosphate aminotransferase: hisC; aspartate aminotransferase: NLA06_16405.

Polyamine biosynthesis, arginine => agmatine => putrescine => spermidine (module M00133, partly present):
1. L-Arginine <=> Agmatine. L-Arginine <=> Agmatine + CO2 (R00566, EC 4.1.1.19). Catalysed by arginine decarboxylase: speA (NLA06_01340).
2. Agmatine <=> Putrescine. Agmatine + H2O <=> Putrescine + Urea (R01157, EC 3.5.3.11). Catalysed by agmatinase: speB (NLA06_05810).
3. New starting compound: S-Adenosyl-L-methionine <=> S-Adenosylmethioninamine. Reaction R00178. No gene is listed for this step.
4. S-Adenosylmethioninamine + Putrescine <=> Spermidine. S-Adenosylmethioninamine + Putrescine <=> 5'-Methylthioadenosine + Spermidine (R01920, EC 2.5.1.16). Catalysed by spermidine synthase: NLA06_11325.

Isoleucine biosynthesis, pyruvate => 2-oxobutanoate (module M00535, partly present):
1. Pyruvate <=> (R)-2-Methylmalate. Reaction R07399. No gene is listed for this step.
2. (R)-2-Methylmalate <=> 2-Methylmaleate. (R)-2-Methylmalate <=> 2-Methylmaleate + H2O (R03896, EC 4.2.1.35). Catalysed by 3-isopropylmalate/(R)-2-methylmalate dehydratase large subunit: leuC; 3-isopropylmalate/(R)-2-methylmalate dehydratase small subunit: NLA06_08730.
3. 2-Methylmaleate <=> D-erythro-3-Methylmalate. 2-Methylmaleate + H2O <=> D-erythro-3-Methylmalate (R03898, EC 4.2.1.35). Catalysed by 3-isopropylmalate/(R)-2-methylmalate dehydratase large subunit: leuC; 3-isopropylmalate/(R)-2-methylmalate dehydratase small subunit: NLA06_08730.
4. D-erythro-3-Methylmalate <=> 2-Oxobutanoate. 2-Oxobutanoate + CO2 + NADH + H+ <=> D-erythro-3-Methylmalate + NAD+ (R00994, EC 1.1.1.85). Catalysed by 3-isopropylmalate dehydrogenase: leuB.

Glycogen biosynthesis, glucose-1P => glycogen/starch (module M00854, partly present):
1. D-Glucose 1-phosphate <=> UDP-glucose. Reaction R00289 (NLA06_07340, galU), as in step 3 of module M00549.
2. UDP-glucose <=> Amylose. Reaction R00292. No gene is listed for this step.
3. From the substrate of step 1: D-Glucose 1-phosphate <=> ADP-glucose. Reaction R00948. No gene is listed for this step.
4. ADP-glucose <=> Amylose. ADP-glucose + Amylose <=> ADP + Amylose (R02421, EC 2.4.1.21). Catalysed by starch synthase: glgA (NLA06_12375).
5. Amylose <=> Starch (R02110, EC 2.4.1.18). Catalysed by 1,4-alpha-glucan branching enzyme: glgB (NLA06_14730).

Guanine ribonucleotide degradation, GMP => Urate (module M00959, partly present):
1. GMP <=> Guanosine. GMP + H2O <=> Guanosine + Orthophosphate (R01227, EC 3.1.3.5). Catalysed by 5'-nucleotidase: NLA06_07880; 5'/3'-nucleotidase: surE.
2. Guanosine <=> Guanine. Guanosine + Orthophosphate <=> Guanine + alpha-D-Ribose 1-phosphate (R02147, EC 2.4.2.1). Catalysed by purine-nucleoside phosphorylase: NLA06_11250; purine-nucleoside/S-methyl-5'-thioadenosine phosphorylase / adenosine deaminase: NLA06_03645; purine/pyrimidine-nucleoside phosphorylase: NLA06_03950.
3. Guanine <=> Xanthine. Reaction R01676. No gene is listed for this step.
4. Xanthine <=> Urate. Reaction R02103 (NLA06_01100), as in step 7 of module M00958.

Methionine degradation (module M00035, partly present):
1. L-Methionine <=> S-Adenosyl-L-methionine. Orthophosphate + Diphosphate + S-Adenosyl-L-methionine <=> ATP + L-Methionine + H2O (R00177, EC 2.5.1.6). Catalysed by S-adenosylmethionine synthetase: metK (NLA06_01385).
2. S-Adenosyl-L-methionine <=> S-Adenosyl-L-homocysteine. Reaction R04858. No gene is listed for this step.
3. S-Adenosyl-L-homocysteine <=> L-Homocysteine. S-Adenosyl-L-homocysteine + H2O <=> Adenosine + L-Homocysteine (R00192, EC 3.13.2.1). Catalysed by adenosylhomocysteinase: ahcY (NLA06_01380).
4. L-Serine + L-Homocysteine <=> L-Cystathionine. Reaction R01290. No gene is listed for this step.

Glycogen degradation, glycogen => glucose-6P (module M00855, partly present):
1. Starch <=> D-Glucose 1-phosphate. Starch + Orthophosphate <=> Amylose + D-Glucose 1-phosphate (R02111, EC 2.4.1.1). Catalysed by glycogen phosphorylase: NLA06_07290, glgP (NLA06_14330); 4-alpha-glucanotransferase: malQ (NLA06_14725).
2. D-Glucose 1-phosphate <=> D-Glucose 6-phosphate (R08639, EC 5.4.2.2). Catalysed by phosphoglucomutase: pgm.

GDP-DDmanHep biosynthesis, sedoheptulose-7P => GDP-DDmanHep (module M01028, partly present):
1. Sedoheptulose 7-phosphate <=> D-glycero-alpha-D-manno-Heptose 7-phosphate (R09769, EC 5.3.1.28). Catalysed by D-sedoheptulose 7-phosphate isomerase: NLA06_10275.
2. D-glycero-alpha-D-manno-Heptose 7-phosphate <=> D-glycero-alpha-D-manno-Heptose 1,7-bisphosphate. Reaction R09770. No gene is listed for this step.
3. D-glycero-alpha-D-manno-Heptose 1,7-bisphosphate <=> D-glycero-alpha-D-manno-Heptose 1-phosphate. D-glycero-alpha-D-manno-Heptose 1,7-bisphosphate + H2O <=> D-glycero-alpha-D-manno-Heptose 1-phosphate + Orthophosphate (R09771, EC 3.1.3.83). Catalysed by D-glycero-D-manno-heptose 1,7-bisphosphate phosphatase: NLA06_12540.
4. D-glycero-alpha-D-manno-Heptose 1-phosphate <=> GDP-D-glycero-alpha-D-manno-heptose. Reaction R09772. No gene is listed for this step.

CDP-Abe biosynthesis, Glc-1P => CDP-Abe (module M01030, partly present):
1. D-Glucose 1-phosphate <=> CDP-glucose. CTP + D-Glucose 1-phosphate <=> Diphosphate + CDP-glucose (R00956, EC 2.7.7.33). Catalysed by glucose-1-phosphate cytidylyltransferase: rfbF (NLA06_09395).
2. CDP-glucose <=> CDP-4-dehydro-6-deoxy-D-glucose. CDP-glucose <=> CDP-4-dehydro-6-deoxy-D-glucose + H2O (R02426, EC 4.2.1.45). Catalysed by CDP-glucose 4,6-dehydratase: rfbG (NLA06_09390).
3. CDP-4-dehydro-6-deoxy-D-glucose <=> CDP-4-dehydro-3,6-dideoxy-D-glucose. Reaction R03391 or R03392. No gene is listed for this step.
4. CDP-4-dehydro-3,6-dideoxy-D-glucose <=> CDP-abequose. Reaction R08711. No gene is listed for this step.

Further reactions:
- 2-Oxoglutarate + Acetyl-CoA <=> (R)-2-Hydroxybutane-1,2,4-tricarboxylate. Acetyl-CoA + H2O + 2-Oxoglutarate <=> (R)-2-Hydroxybutane-1,2,4-tricarboxylate + CoA (R00271, EC 2.3.3.14). Catalysed by homocitrate synthase NifV: NLA06_04290.
- 2-Oxoglutarate <=> L-Glutamate. L-Glutamate + NADP+ + H2O <=> 2-Oxoglutarate + Ammonia + NADPH + H+ (R00248, EC 1.4.1.13, 1.4.1.4). Catalysed by glutamate dehydrogenase (NADP+): gdhA (NLA06_17135); glutamate synthase (NADPH) large chain: NLA06_05640, NLA06_06880; glutamate synthase (NADPH) small chain: gltA (NLA06_01085), NLA06_03195, gltA (NLA06_03265).
- 6-(Hydroxymethyl)-7,8-dihydropterin <=> 6-Hydroxymethyl-7,8-dihydropterin diphosphate. ATP + 6-(Hydroxymethyl)-7,8-dihydropterin <=> AMP + 6-Hydroxymethyl-7,8-dihydropterin diphosphate (R03503, EC 2.7.6.3). Catalysed by 2-amino-4-hydroxy-6-hydroxymethyldihydropteridine diphosphokinase: folK (NLA06_06475).
- 6-(Hydroxymethyl)-7,8-dihydropterin <=> Dihydropteroate. 6-(Hydroxymethyl)-7,8-dihydropterin + 4-Aminobenzoate <=> Dihydropteroate + H2O (R03066, EC 2.5.1.15). Catalysed by dihydropteroate synthase: folP (NLA06_11615).
- 6-Hydroxymethyl-7,8-dihydropterin diphosphate <=> Dihydropteroate. 6-Hydroxymethyl-7,8-dihydropterin diphosphate + 4-Aminobenzoate <=> Diphosphate + Dihydropteroate (R03067, EC 2.5.1.15). Catalysed by dihydropteroate synthase: folP.
- Dihydropteroate <=> Dihydrofolate. ATP + Dihydropteroate + L-Glutamate <=> ADP + Orthophosphate + Dihydrofolate (R02237, EC 6.3.2.12, 6.3.2.17). Catalysed by dihydrofolate synthase / folylpolyglutamate synthase: NLA06_10365.
- 5'-Methylthioadenosine <=> S-Methyl-5-thio-D-ribose 1-phosphate. 5'-Methylthioadenosine + Orthophosphate <=> Adenine + S-Methyl-5-thio-D-ribose 1-phosphate (R01402, EC 2.4.2.28). Catalysed by purine-nucleoside/S-methyl-5'-thioadenosine phosphorylase / adenosine deaminase: NLA06_03645.
- S-Methyl-5-thio-D-ribose 1-phosphate <=> S-Methyl-5-thio-D-ribulose 1-phosphate (R04420, EC 5.3.1.23). Catalysed by methylthioribose-1-phosphate isomerase: mtnA (NLA06_11990).
- trans-Anhydromevalonate 5-phosphate <=> Isopentenyl phosphate. trans-Anhydromevalonate 5-phosphate <=> Isopentenyl phosphate + CO2 (R12895, EC 4.1.1.126). Catalysed by flavin prenyltransferase: NLA06_07075.
- L-2-Aminoadipate <=> 2-Oxoadipate. L-2-Aminoadipate + 2-Oxoglutarate <=> 2-Oxoadipate + L-Glutamate (R01939, EC 2.6.1.39). Catalysed by 2-aminoadipate transaminase: NLA06_15250.
- L-Glutamate <=> L-Glutamyl-tRNA(Glu). tRNA(Glu) + L-Glutamate + ATP <=> L-Glutamyl-tRNA(Glu) + Diphosphate + AMP (R05578, EC 6.1.1.17, 6.1.1.24). Catalysed by glutamyl-tRNA synthetase: gltX (NLA06_00380), gluQRS (NLA06_17165); nondiscriminating glutamyl-tRNA synthetase: gltX (NLA06_09800).
- 2-Phosphoglycolate <=> Glycolate. 2-Phosphoglycolate + H2O <=> Glycolate + Orthophosphate (R01334, EC 3.1.3.18). Catalysed by phosphoglycolate phosphatase: NLA06_07555.
- Glycolate + Oxygen <=> Glyoxylate + Hydrogen peroxide (R00475, EC 1.1.3.15). Catalysed by glycolate dehydrogenase FAD-linked subunit: NLA06_08410; glycolate dehydrogenase iron-sulfur subunit: NLA06_08405.
- Glyoxylate + L-Glutamate <=> 2-Oxoglutarate + Glycine. Glycine + 2-Oxoglutarate <=> Glyoxylate + L-Glutamate (R00372, EC 2.6.1.-). Catalysed by 2-aminoadipate transaminase: NLA06_15250.
- Glyoxylate <=> Glycine. L-Alanine + Glyoxylate <=> Pyruvate + Glycine (R00369, EC 2.6.1.-). Catalysed by 2-aminoadipate transaminase: NLA06_15250.
- Uridine <=> alpha-D-Ribose 1-phosphate. Uridine + Orthophosphate <=> Uracil + alpha-D-Ribose 1-phosphate (R01876, EC 2.4.2.2, 2.4.2.3). Catalysed by uridine phosphorylase: NLA06_05890; purine/pyrimidine-nucleoside phosphorylase: NLA06_03950.
- D-Ribulose 1-phosphate <=> Glycerone phosphate. D-Ribulose 1-phosphate <=> Glycerone phosphate + Glycolaldehyde (R12696, EC 4.1.2.17). Catalysed by L-fuculose-phosphate aldolase: NLA06_00545.
- Demethylmenaquinol <=> Menaquinol. Demethylmenaquinol + S-Adenosyl-L-methionine <=> Menaquinol + S-Adenosyl-L-homocysteine (R09736, EC 2.1.1.163). Catalysed by demethylmenaquinone methyltransferase / 2-methoxy-6-polyprenyl-1,4-benzoquinol methylase: NLA06_15005.
- 4-Hydroxybenzoate + all-trans-Polyprenyl diphosphate <=> 4-Hydroxy-3-polyprenylbenzoate. all-trans-Polyprenyl diphosphate + 4-Hydroxybenzoate <=> 4-Hydroxy-3-polyprenylbenzoate + Diphosphate (R05000, EC 2.5.1.39). Catalysed by 4-hydroxybenzoate polyprenyltransferase: ubiA (NLA06_16765).
- 4-Hydroxy-3-polyprenylbenzoate <=> 2-Polyprenylphenol. 2-Polyprenylphenol + CO2 <=> 4-Hydroxy-3-polyprenylbenzoate (R04985, EC 4.1.1.98). Catalysed by 4-hydroxy-3-polyprenylbenzoate decarboxylase: NLA06_15050; flavin prenyltransferase: NLA06_07075.
- 2-Methoxy-6-all-trans-polyprenyl-1,4-benzoquinol <=> 5-Methoxy-2-methyl-3-(all-trans-polyprenyl)benzene-1,4-diol. S-Adenosyl-L-methionine + 2-Methoxy-6-all-trans-polyprenyl-1,4-benzoquinol <=> S-Adenosyl-L-homocysteine + 5-Methoxy-2-methyl-3-(all-trans-polyprenyl)benzene-1,4-diol (R09737, EC 2.1.1.201). Catalysed by demethylmenaquinone methyltransferase / 2-methoxy-6-polyprenyl-1,4-benzoquinol methylase: NLA06_15005.
- Phenylacetic acid <=> Phenylacetyl-CoA. ATP + Phenylacetic acid + CoA <=> AMP + Diphosphate + Phenylacetyl-CoA (R02539, EC 6.2.1.30). Catalysed by phenylacetate-CoA ligase: NLA06_04115, NLA06_05335, NLA06_06710.
- 3,4-Dihydroxy-L-phenylalanine <=> 4,5-seco-Dopa. 3,4-Dihydroxy-L-phenylalanine + Oxygen <=> 4,5-seco-Dopa (R08836, EC 1.13.11.-). Catalysed by 4,5-DOPA dioxygenase extradiol: ygiD (NLA06_17215).
- L-Leucine <=> 4-Methyl-2-oxopentanoate. L-Leucine + 2-Oxoglutarate <=> 4-Methyl-2-oxopentanoate + L-Glutamate (R01090, EC 2.6.1.42). Catalysed by branched-chain amino acid aminotransferase: NLA06_08805, NLA06_11980, NLA06_12030.
- Oxaloacetate <=> L-Aspartate. L-Aspartate + 2-Oxoglutarate <=> Oxaloacetate + L-Glutamate (R00355, EC 2.6.1.1). Catalysed by aspartate aminotransferase: NLA06_14900; aspartate aminotransferase: NLA06_16405.
- CO2 <=> Formylmethanofuran. Formylmethanofuran + 2 Oxidized ferredoxin + H2O <=> Methanofuran + 2 Reduced ferredoxin + CO2 + 2 H+ (R03015, EC 1.2.7.12). Catalysed by formylmethanofuran dehydrogenase subunit E: NLA06_00120, NLA06_01615, NLA06_06165.
- Coenzyme M 7-mercaptoheptanoylthreonine-phosphate heterodisulfide <=> Coenzyme B + Coenzyme M. Coenzyme B + Coenzyme M + 2 Oxidized ferredoxin <=> Coenzyme M 7-mercaptoheptanoylthreonine-phosphate heterodisulfide + 2 Reduced ferredoxin + 2 H+ (R11931, EC 1.8.7.3). Catalysed by heterodisulfide reductase subunit A2: NLA06_01245, NLA06_01260, NLA06_04415; heterodisulfide reductase subunit B2: NLA06_01270, NLA06_04410; heterodisulfide reductase subunit C2: NLA06_01265, NLA06_04405.
- Coenzyme M 7-mercaptoheptanoylthreonine-phosphate heterodisulfide <=> Coenzyme B + Coenzyme M. Coenzyme B + Coenzyme M + 2 Coenzyme F420 + 2 Reduced ferredoxin + 2 H+ <=> Coenzyme M 7-mercaptoheptanoylthreonine-phosphate heterodisulfide + 2 Reduced coenzyme F420 + 2 Oxidized ferredoxin (R11928, EC 1.8.98.4). Catalysed by heterodisulfide reductase subunit A2: NLA06_01245, NLA06_01260, NLA06_04415; heterodisulfide reductase subunit B2: NLA06_01270, NLA06_04410; heterodisulfide reductase subunit C2: NLA06_01265, NLA06_04405.
- Coenzyme M 7-mercaptoheptanoylthreonine-phosphate heterodisulfide <=> Coenzyme B + Coenzyme M. Coenzyme B + Coenzyme M + 2 Reduced ferredoxin + 2 H+ <=> Coenzyme M 7-mercaptoheptanoylthreonine-phosphate heterodisulfide + 2 Oxidized ferredoxin + 2 Hydrogen (R11943, EC 1.8.98.5). Catalysed by heterodisulfide reductase subunit A2: NLA06_01245, NLA06_01260, NLA06_04415; heterodisulfide reductase subunit B2: NLA06_01270, NLA06_04410; heterodisulfide reductase subunit C2: NLA06_01265, NLA06_04405; F420-non-reducing hydrogenase iron-sulfur subunit: NLA06_01250, NLA06_04420.
- Coenzyme M 7-mercaptoheptanoylthreonine-phosphate heterodisulfide <=> Coenzyme B + Coenzyme M. Coenzyme B + Coenzyme M + 2 Reduced ferredoxin + 2 CO2 + 2 H+ <=> Coenzyme M 7-mercaptoheptanoylthreonine-phosphate heterodisulfide + 2 Oxidized ferredoxin + 2 Formate (R11944, EC 1.8.98.6). Catalysed by formate dehydrogenase (coenzyme F420) beta subunit: NLA06_01255; heterodisulfide reductase subunit A2: NLA06_01245, NLA06_01260, NLA06_04415; heterodisulfide reductase subunit B2: NLA06_01270, NLA06_04410; heterodisulfide reductase subunit C2: NLA06_01265, NLA06_04405; F420-non-reducing hydrogenase iron-sulfur subunit: NLA06_01250, NLA06_04420.
- Anthraniloyl-CoA <=> 2-Methylquinolin-4-ol. Anthraniloyl-CoA + 2 Malonyl-CoA <=> 2-Methylquinolin-4-ol + 3 CO2 + 3 CoA (R12049, EC 2.3.1.-). Catalysed by acyl carrier protein: acpP (NLA06_00335), NLA06_07665.
- Indoleglycerol phosphate <=> Indole. Indoleglycerol phosphate <=> Indole + D-Glyceraldehyde 3-phosphate (R02340, EC 4.2.1.20). Catalysed by tryptophan synthase alpha chain: trpA; tryptophan synthase beta chain: trpB.
- D-4'-Phosphopantothenate <=> (R)-4'-Phosphopantothenoyl-L-cysteine. CTP + D-4'-Phosphopantothenate + L-Cysteine <=> CMP + Diphosphate + (R)-4'-Phosphopantothenoyl-L-cysteine (R04231, EC 6.3.2.5). Catalysed by phosphopantothenoylcysteine decarboxylase / phosphopantothenate---cysteine ligase: coaBC (NLA06_15160).
- (R)-4'-Phosphopantothenoyl-L-cysteine <=> Pantetheine 4'-phosphate. (R)-4'-Phosphopantothenoyl-L-cysteine <=> Pantetheine 4'-phosphate + CO2 (R03269, EC 4.1.1.36). Catalysed by phosphopantothenoylcysteine decarboxylase / phosphopantothenate---cysteine ligase: coaBC.
- Pantetheine 4'-phosphate <=> Dephospho-CoA. ATP + Pantetheine 4'-phosphate <=> Diphosphate + Dephospho-CoA (R03035, EC 2.7.7.3). Catalysed by pantetheine-phosphate adenylyltransferase: coaD (NLA06_10950).
- Nitrogen <=> Ammonia. 16 ATP + Nitrogen + 8 Reduced ferredoxin + 8 H+ + 16 H2O <=> 16 Orthophosphate + 16 ADP + 8 Oxidized ferredoxin + 2 Ammonia + Hydrogen (R05185, EC 1.18.6.1). Catalysed by nitrogenase molybdenum-iron protein alpha chain: nifD (NLA06_04310); nitrogenase iron protein NifH: nifH (NLA06_04295); nitrogenase molybdenum-iron protein beta chain: nifK (NLA06_04315).
- Acetate <=> Acetyl-CoA. ATP + Acetate + CoA <=> AMP + Diphosphate + Acetyl-CoA (R00235, EC 6.2.1.1). Catalysed by acetyl-CoA synthetase: acs (NLA06_06375), NLA06_12360, acs (NLA06_15795).
- Thiamine <=> Thiamin diphosphate. ATP + Thiamine <=> AMP + Thiamin diphosphate (R00619, EC 2.7.6.2). Catalysed by thiamine pyrophosphokinase: NLA06_17025.
- (S)-Malate <=> Glyoxylate. (S)-Malate + CoA <=> Acetyl-CoA + H2O + Glyoxylate (R00472, EC 2.3.3.9). Catalysed by malate synthase: NLA06_02675.
- 7,8-Dihydroneopterin 3'-triphosphate <=> 6-Pyruvoyltetrahydropterin. 7,8-Dihydroneopterin 3'-triphosphate <=> 6-Pyruvoyltetrahydropterin + Triphosphate (R04286, EC 4.2.3.12). Catalysed by 6-pyruvoyltetrahydropterin/6-carboxytetrahydropterin synthase: queD, NLA06_05110.
- Ammonia <=> L-Glutamine. ATP + L-Glutamate + Ammonia <=> ADP + Orthophosphate + L-Glutamine (R00253, EC 6.3.1.2). Catalysed by glutamine synthetase: NLA06_07280, NLA06_14060.
- D-Glyceraldehyde <=> D-Glycerate. D-Glyceraldehyde + H2O + Oxidized ferredoxin <=> D-Glycerate + H+ + Reduced ferredoxin (R08571, EC 1.2.7.5). Catalysed by aldehyde:ferredoxin oxidoreductase: NLA06_01330, NLA06_02745, NLA06_03875, NLA06_14775, NLA06_16530.
- O-Phospho-L-homoserine <=> L-Threonine. O-Phospho-L-homoserine + H2O <=> L-Threonine + Orthophosphate (R01466, EC 4.2.3.1). Catalysed by threonine synthase: thrC (NLA06_16770).
- Pantothenate <=> D-4'-Phosphopantothenate. ATP + Pantothenate <=> ADP + D-4'-Phosphopantothenate (R03018, EC 2.7.1.33). Catalysed by type III pantothenate kinase: NLA06_16095.
- GTP <=> (8S)-3',8-Cyclo-7,8-dihydroguanosine 5'-triphosphate. GTP + S-Adenosyl-L-methionine + Reduced acceptor <=> (8S)-3',8-Cyclo-7,8-dihydroguanosine 5'-triphosphate + 5'-Deoxyadenosine + L-Methionine + Acceptor (R09394, EC 4.1.99.22). Catalysed by GTP 3',8-cyclase: moaA (NLA06_11690).
- (8S)-3',8-Cyclo-7,8-dihydroguanosine 5'-triphosphate <=> Precursor Z. (8S)-3',8-Cyclo-7,8-dihydroguanosine 5'-triphosphate + H2O <=> Precursor Z + Diphosphate (R11372, EC 4.6.1.17). Catalysed by cyclic pyranopterin monophosphate synthase: moaC (NLA06_17345).
- Adenylated molybdopterin <=> Molybdoenzyme molybdenum cofactor. Adenylated molybdopterin + Molybdate <=> Molybdoenzyme molybdenum cofactor + AMP + H2O (R09735, EC 2.10.1.1). Catalysed by molybdopterin molybdotransferase: NLA06_05240, NLA06_05245.
- L-Serine <=> Pyruvate. L-Serine <=> Pyruvate + Ammonia (R00220, EC 4.3.1.17). Catalysed by L-serine dehydratase: NLA06_04860.
- 8-Amino-7-(carboxyamino)nonanoate <=> Dethiobiotin. 8-Amino-7-(carboxyamino)nonanoate + ATP <=> Dethiobiotin + ADP + Orthophosphate (R12934, EC 6.3.3.3). Catalysed by dethiobiotin synthetase: bioD.
- 1D-myo-Inositol 3-phosphate <=> myo-Inositol. 1D-myo-Inositol 3-phosphate + H2O <=> myo-Inositol + Orthophosphate (R01187, EC 3.1.3.25). Catalysed by myo-inositol-1(or 4)-monophosphatase: NLA06_04040.
- (S)-Malate <=> Pyruvate + CO2. (S)-Malate + NADP+ <=> Pyruvate + CO2 + NADPH + H+ (R00216, EC 1.1.1.40). Catalysed by malate dehydrogenase (oxaloacetate-decarboxylating)(NADP+): NLA06_15270.
- 3'-Phosphoadenylyl sulfate <=> Sulfite. Thioredoxin + 3'-Phosphoadenylyl sulfate <=> Thioredoxin disulfide + Sulfite + Adenosine 3',5'-bisphosphate (R02021, EC 1.8.4.8). Catalysed by phosphoadenosine phosphosulfate reductase: NLA06_04960.
- UDP-alpha-D-galactose <=> UDP-glucose. UDP-glucose <=> UDP-alpha-D-galactose (R00291, EC 5.1.3.2). Catalysed by UDP-glucose 4-epimerase: galE (NLA06_10495).
- 1-Acyl-sn-glycerol 3-phosphate <=> Phosphatidate. Phosphatidate + CoA <=> 1-Acyl-sn-glycerol 3-phosphate + Acyl-CoA (R02241, EC 2.3.1.51). Catalysed by 1-acyl-sn-glycerol-3-phosphate acyltransferase: NLA06_16545.
- (S)-1-Pyrroline-5-carboxylate <=> L-Proline. L-Proline + NAD+ <=> (S)-1-Pyrroline-5-carboxylate + NADH + H+ (R01248, EC 1.5.1.2). Catalysed by pyrroline-5-carboxylate reductase: proC.
- O-Phospho-L-serine <=> L-Serine. O-Phospho-L-serine + H2O <=> L-Serine + Orthophosphate (R00582, EC 3.1.3.3). Catalysed by phosphoserine phosphatase: serB (NLA06_15060).
- Prephenate <=> Phenylpyruvate. Prephenate <=> Phenylpyruvate + H2O + CO2 (R01373, EC 4.2.1.51). Catalysed by chorismate mutase / prephenate dehydratase: pheA.
- Phenylpyruvate <=> L-Phenylalanine. L-Phenylalanine + 2-Oxoglutarate <=> Phenylpyruvate + L-Glutamate (R00694, EC 2.6.1.1, 2.6.1.9). Catalysed by aspartate aminotransferase: NLA06_14900; histidinol-phosphate aminotransferase: hisC; aspartate aminotransferase: NLA06_16405.
- L-Arogenate <=> L-Phenylalanine. L-Arogenate <=> L-Phenylalanine + H2O + CO2 (R00691, EC 4.2.1.51). Catalysed by chorismate mutase / prephenate dehydratase: pheA.
- L-Histidine <=> D-Histidine (R12313, EC 5.1.1.24). Catalysed by histidine racemase: NLA06_05780.
- UDP-glucuronate <=> UDP-D-xylose. UDP-glucuronate <=> UDP-D-xylose + CO2 (R01384, EC 4.1.1.35). Catalysed by UDP-glucuronate decarboxylase: NLA06_12310.
- Nitrite <=> Ammonia. Ammonia + 2 H2O + 6 Ferricytochrome c <=> Nitrite + 6 Ferrocytochrome c + 6 H+ (R05712, EC 1.7.2.2). Catalysed by nitrite reductase (cytochrome c-552): NLA06_01885, NLA06_02525; cytochrome c nitrite reductase small subunit: NLA06_01890, NLA06_02530.
- UDP-N-acetyl-alpha-D-glucosamine <=> UDP-N-acetyl-D-mannosamine (R00420, EC 5.1.3.14). Catalysed by UDP-N-acetylglucosamine 2-epimerase (non-hydrolysing): wecB (NLA06_02190).
- Hexadecanoic acid <=> Palmitoyl-CoA. ATP + Hexadecanoic acid + CoA <=> AMP + Palmitoyl-CoA + Diphosphate (R01280, EC 6.2.1.3). Catalysed by long-chain-fatty-acid---CoA ligase: NLA06_01495, NLA06_05410, NLA06_05800.
- Ubiquinone + NADH + H+ => Ubiquinol + NAD+. Ubiquinone + NADH + H+ + 4 H+ <=> Ubiquinol + NAD+ + 4 H+ (R11945, EC 7.1.1.2). Catalysed by NADH-quinone oxidoreductase subunit F: nuoF (NLA06_12115).
- D-Ribose 5-phosphate <=> 5-Phospho-alpha-D-ribose 1-diphosphate. ATP + D-Ribose 5-phosphate <=> AMP + 5-Phospho-alpha-D-ribose 1-diphosphate (R01049, EC 2.7.6.1). Catalysed by ribose-phosphate pyrophosphokinase: NLA06_03545.
